Bacillus_cereus_03BB108_SEED_model (yw595/SEED): D-Alanine metabolism
Organism: Bacillus cereus 03BB108
3 reactions and 6 genes.
The model file names no subsystems; reactions are grouped by the subsystem or pathway that their identifiers have in BiGG, VMH, KEGG or MetaCyc, so a group may be only a fragment of its pathway.

- L-Alanine ⇌ D-Alanine in the cytosol. L-Alanine racemase (EC 5.1.1.1), encoded by (peg.3856) or (peg.3684).
- 2-Oxoglutarate + D-Alanine ⇌ Pyruvate + D-Glutamate in the cytosol. D-Alanine:2-oxoglutarate aminotransferase (EC 2.6.1.21), encoded by (peg.3230) or (peg.4527).
- ATP + 2 D-Alanine → ADP + Phosphate + H+ + Ala-Ala in the cytosol. D-AlanineD-Alanine ligase (ADP-forming) (EC 6.3.2.4), encoded by (peg.3849) or (peg.929).